# Cardiolipin Biosynthesis CL(8:0/14:0/23:0/24:0) (SMP0674428)

Organism: Rattus norvegicus
Category: Metabolite Pathway / Metabolic
Propagated by homology from SMP0230304

## Summary
Cardiolipin (CL) is an important component of the inner mitochondrial membrane where it constitutes about 20% of the total lipid composition. It is essential for the optimal function of numerous enzymes that are involved in mitochondrial energy metabolism (Wikipedia). Cardiolipin biosynthesis occurs mainly in the mitochondria, but there also exists an alternative synthesis route for CDP-diacylglycerol that takes place in the endoplasmic reticulum. This second route may supplement this pathway. All membrane-localized enzymes are coloured dark green in the image. First, dihydroxyacetone phosphate (or glycerone phosphate) from glycolysis is used by the cytosolic enzyme glycerol-3-phosphate dehydrogenase [NAD(+)] to synthesize sn-glycerol 3-phosphate. Second, the mitochondrial outer membrane enzyme glycerol-3-phosphate acyltransferase esterifies an acyl-group to the sn-1 position of sn-glycerol 3-phosphate to form 1-acyl-sn-glycerol 3-phosphate (lysophosphatidic acid or LPA). Third, the enzyme 1-acyl-sn-glycerol-3-phosphate acyltransferase converts LPA into phosphatidic acid (PA or 1,2-diacyl-sn-glycerol 3-phosphate) by esterifying an acyl-group to the sn-2 position of the glycerol backbone. PA is then transferred to the inner mitochondrial membrane to continue cardiolipin synthesis. Fourth, magnesium-dependent phosphatidate cytidylyltransferase catalyzes the conversion of PA into CDP-diacylglycerol. Fifth, CDP-diacylglycerol--glycerol-3-phosphate 3-phosphatidyltransferase synthesizes phosphatidylglycerophosphate (PGP). Sixth, phosphatidylglycerophosphatase and protein-tyrosine phosphatase dephosphorylates PGP to form phosphatidylglycerol (PG). Last, cardiolipin synthase catalyzes the synthesis of cardiolipin by transferring a phosphatidyl group from a second CDP-diacylglycerol to PG. It requires a divalent metal cation cofactor.

## References
PMID 15057822, PMID 22673903, PMID 15489334, PMID 15632090